Cardiolipin Biosynthesis CL(8:0/14:0/15:0/a-25:0) (SMP0308898)

Organism: Mus musculus
Category: Metabolite Pathway / Metabolic

Description:
Cardiolipin (CL) is an important component of the inner mitochondrial membrane where it constitutes about 20% of the total lipid composition. It is essential for the optimal function of numerous enzymes that are involved in mitochondrial energy metabolism (Wikipedia). Cardiolipin biosynthesis occurs mainly in the mitochondria, but there also exists an alternative synthesis route for CDP-diacylglycerol that takes place in the endoplasmic reticulum. This second route may supplement this pathway. All membrane-localized enzymes are coloured dark green in the image. First, dihydroxyacetone phosphate (or glycerone phosphate) from glycolysis is used by the cytosolic enzyme glycerol-3-phosphate dehydrogenase [NAD(+)] to synthesize sn-glycerol 3-phosphate. Second, the mitochondrial outer membrane enzyme glycerol-3-phosphate acyltransferase esterifies an acyl-group to the sn-1 position of sn-glycerol 3-phosphate to form 1-acyl-sn-glycerol 3-phosphate (lysophosphatidic acid or LPA). Third, the enzyme 1-acyl-sn-glycerol-3-phosphate acyltransferase converts LPA into phosphatidic acid (PA or 1,2-diacyl-sn-glycerol 3-phosphate) by esterifying an acyl-group to the sn-2 position of the glycerol backbone. PA is then transferred to the inner mitochondrial membrane to continue cardiolipin synthesis. Fourth, magnesium-dependent phosphatidate cytidylyltransferase catalyzes the conversion of PA into CDP-diacylglycerol. Fifth, CDP-diacylglycerol--glycerol-3-phosphate 3-phosphatidyltransferase synthesizes phosphatidylglycerophosphate (PGP). Sixth, phosphatidylglycerophosphatase and protein-tyrosine phosphatase dephosphorylates PGP to form phosphatidylglycerol (PG). Last, cardiolipin synthase catalyzes the synthesis of cardiolipin by transferring a phosphatidyl group from a second CDP-diacylglycerol to PG. It requires a divalent metal cation cofactor.

References:
PMID 3027100, PMID 3755721, PMID 3015943, PMID 1721057, PMID 16682971, PMID 16141072